One subsystem of AGORA2 Streptococcus agalactiae CCUG 30636, a genome-scale metabolic model of Streptococcus agalactiae CCUG 30636, version 2.01: 19 reactions and 12 genes.

reaction | equation | compartment | EC | gene rule | PMID
beta-fructofuranosidase | H2O + Sucrose 6-phosphate => D-Fructose + D-Glucose 6-phosphate | cytosol | 3.2.1.26 | - | -
glycogen synthase (ADPGlc) | ADP alpha-D-glucoside(2-) => ADP + Glycogen + H+ | cytosol | 2.4.1.21 | SAG0057_RS113105 | -
glycogen phosphorylase | Glycogen + phosphate => D-Glucose 1-phosphate | cytosol | - | SAG0057_RS118340 or glgP | -
3 phospho D glyceroyl phosphate alpha D glucose 1 phosphate 6 phosphotransferase | 3-Phospho-D-glyceroyl phosphate + D-Glucose 1-phosphate => 3-Phospho-D-glycerate + Alpha-D-Glucose 1,6-bisphosphate | cytosol | - | SAG0057_RS112835 | -
D Glucose 1 phosphate D glucose 1 phosphate 6 phosphotransferase irreversible | 2 D-Glucose 1-phosphate + H+ => Alpha-D-Glucose 1,6-bisphosphate + D-glucose | cytosol | - | WP_001062634.1 | -
Sucrose:sucrose 1F-beta-D-fructosyltransferase | 2 Sucrose <=> 1F-beta-D-Fructosylsucrose + D-glucose | cytosol | - | SAG0057_RS116320 or QOR44_RS01680 | -
Maltodextrin phosphorylase (maltopentaose) | maltopentaose + phosphate <=> D-Glucose 1-phosphate + Maltotetraose | cytosol | 2.4.1.1 | SAG0057_RS118340 or glgP | -
Maltodextrin phosphorylase (maltohexaose) | Maltohexaose + phosphate <=> D-Glucose 1-phosphate + maltopentaose | cytosol | 2.4.1.1 | glgP or SAG0057_RS118340 | -
Maltodextrin phosphorylase (maltoheptaose) | maltoheptaose + phosphate <=> D-Glucose 1-phosphate + Maltohexaose | cytosol | 2.4.1.1 | SAG0057_RS118340 or glgP | -
Amylomaltase (maltohexaose) | Maltose + Maltohexaose => D-glucose + maltoheptaose | cytosol | 2.4.1.25 | SAG0057_RS118335 | -
Amylomaltase (maltopentaose) | Maltose + maltopentaose => D-glucose + Maltohexaose | cytosol | 2.4.1.25 | SAG0057_RS118335 | -
Amylomaltase (maltotetraose) | Maltose + Maltotetraose => D-glucose + maltopentaose | cytosol | 2.4.1.25 | SAG0057_RS118335 | -
maltose-6-phosphate hydrolase | H2O + Maltose 6-phosphate => D-Glucose 6-phosphate + D-glucose | cytosol | 3.2.1.122 | - | -
Maltodextrin Glucosidase (Maltotriose) | H2O + maltotriose => D-glucose + Maltose | cytosol | 3.2.1.20 | - | -
Amylomaltase (maltotriose) | Maltose + maltotriose => D-glucose + Maltotetraose | cytosol | 2.4.1.25 | SAG0057_RS118335 | -
maltose O-acetyltransferase | Acetyl-CoA + Maltose <=> Acetyl-maltose + CoA | cytosol | 2.3.1.79 | SAG0057_RS112270 | -
pullulane hydrolysis by alpha-1,6 pullulanase and alpha-amylase | 399 H2O + pullulan (n=1200 repeat units, alpha-1,4 and alph-1,6 bounds) => 400 maltotriose | extracellular space | 3.2.1.41 | - | -
trehalose-6-phosphate hydrolase | H2O + alpha,alpha-Trehalose 6-phosphate => D-Glucose 6-phosphate + D-glucose | cytosol | 3.2.1.93 | SAG0057_RS110920 | -
Alpha, Alpha-Trehalase | H2O + Trehalose => 2 D-glucose | cytosol | 3.2.1.28 | SAG0057_RS113870 or WP_000966723.1 | -

Subsystem: Starch and sucrose metabolism